A KEGG organism pathway
Organism: Aythya fuligula (tufted duck) (Eukaryotes > Animals > Birds > Anseriformes) (part 3 of 13)
Derived from the reference map by orthology, which does not show that the pathway is active here.

[Reaction sequence 20]
6) (R)-5-Diphosphomevalonate <=> Isopentenyl diphosphate. ATP + (R)-5-Diphosphomevalonate <=> ADP + Orthophosphate + Isopentenyl diphosphate + CO2 (R01121, EC 4.1.1.33). Catalysed by diphosphomevalonate decarboxylase: MVD (116493922).
7) Isopentenyl diphosphate <=> Dimethylallyl diphosphate (R01123, EC 5.3.3.2). Catalysed by isopentenyl-diphosphate Delta-isomerase: IDI1 (116486078).

[Reaction sequence 21]
1) Cholesterol <=> 20alpha-Hydroxycholesterol. Cholesterol + Oxygen + 2 H+ + 2 Reduced adrenal ferredoxin <=> 20alpha-Hydroxycholesterol + H2O + 2 Oxidized adrenal ferredoxin (R01454, EC 1.14.15.6). Catalysed by cholesterol monooxygenase (side-chain-cleaving): 116493636.
2) 20alpha-Hydroxycholesterol <=> 20alpha,22beta-Dihydroxycholesterol. 20alpha-Hydroxycholesterol + Oxygen + 2 Reduced adrenal ferredoxin + 2 H+ <=> 20alpha,22beta-Dihydroxycholesterol + H2O + 2 Oxidized adrenal ferredoxin (R04854, EC 1.14.15.6). Catalysed by cholesterol monooxygenase (side-chain-cleaving): 116493636.
3) From the substrate of step 1: Cholesterol <=> 22(R)-Hydroxycholesterol. Cholesterol + Oxygen + 2 Reduced adrenal ferredoxin + 2 H+ <=> 22(R)-Hydroxycholesterol + H2O + 2 Oxidized adrenal ferredoxin (R02723, EC 1.14.15.6). Catalysed by cholesterol monooxygenase (side-chain-cleaving): 116493636.
4) 22(R)-Hydroxycholesterol <=> 20alpha,22beta-Dihydroxycholesterol. 22(R)-Hydroxycholesterol + Oxygen + 2 Reduced adrenal ferredoxin + 2 H+ <=> 20alpha,22beta-Dihydroxycholesterol + H2O + 2 Oxidized adrenal ferredoxin (R04855, EC 1.14.15.6). Catalysed by cholesterol monooxygenase (side-chain-cleaving): 116493636.
5) 20alpha,22beta-Dihydroxycholesterol <=> Pregnenolone. 20alpha,22beta-Dihydroxycholesterol + Oxygen + 2 Reduced adrenal ferredoxin + 2 H+ <=> 4-Methylpentanal + Pregnenolone + 2 H2O + 2 Oxidized adrenal ferredoxin (R03933, EC 1.14.15.6). Catalysed by cholesterol monooxygenase (side-chain-cleaving): 116493636.
6) Pregnenolone <=> Progesterone. Pregnenolone + NAD+ <=> Progesterone + NADH + H+ (R02216, EC 1.1.1.145, 5.3.3.1). Catalysed by 3beta-hydroxy-Delta5-steroid dehydrogenase / steroid Delta-isomerase: 116502173.

[Reaction sequence 22]
1) Pregnenolone <=> 17alpha-Hydroxypregnenolone. Pregnenolone + [Reduced NADPH---hemoprotein reductase] + Oxygen <=> 17alpha-Hydroxypregnenolone + [Oxidized NADPH---hemoprotein reductase] + H2O (R03783, EC 1.14.14.19). Catalysed by steroid 17alpha-monooxygenase / 17alpha-hydroxyprogesterone deacetylase: 116491607.
2) 17alpha-Hydroxypregnenolone <=> Dehydroepiandrosterone. 17alpha-Hydroxypregnenolone + [Reduced NADPH---hemoprotein reductase] + Oxygen <=> Dehydroepiandrosterone + Acetate + [Oxidized NADPH---hemoprotein reductase] + H2O (R08517, EC 1.14.14.32). Catalysed by steroid 17alpha-monooxygenase / 17alpha-hydroxyprogesterone deacetylase: 116491607.
3) Dehydroepiandrosterone <=> Androstenedione. Dehydroepiandrosterone + NAD+ <=> Androstenedione + NADH + H+ (R01837, EC 1.1.1.145, 5.3.3.1). Catalysed by 3beta-hydroxy-Delta5-steroid dehydrogenase / steroid Delta-isomerase: 116502173.
4) Androstenedione <=> 19-Hydroxyandrost-4-ene-3,17-dione. Androstenedione + [Reduced NADPH---hemoprotein reductase] + Oxygen <=> 19-Hydroxyandrost-4-ene-3,17-dione + [Oxidized NADPH---hemoprotein reductase] + H2O (R01840, EC 1.14.14.14). Catalysed by aromatase: 116493626.
5) 19-Hydroxyandrost-4-ene-3,17-dione <=> 19-Oxoandrost-4-ene-3,17-dione. 19-Hydroxyandrost-4-ene-3,17-dione + [Reduced NADPH---hemoprotein reductase] + Oxygen <=> 19-Oxoandrost-4-ene-3,17-dione + [Oxidized NADPH---hemoprotein reductase] + 2 H2O (R04759, EC 1.14.14.14). Catalysed by aromatase: 116493626.
6) 19-Oxoandrost-4-ene-3,17-dione <=> Estrone. 19-Oxoandrost-4-ene-3,17-dione + Oxygen + [Reduced NADPH---hemoprotein reductase] <=> Estrone + Formate + [Oxidized NADPH---hemoprotein reductase] + H2O (R02351, EC 1.14.14.14). Catalysed by aromatase: 116493626.

[Reaction sequence 23]
1) Uracil <=> 5,6-Dihydrouracil. 5,6-Dihydrouracil + NADP+ <=> Uracil + NADPH + H+ (R00978, EC 1.3.1.2). Catalysed by dihydropyrimidine dehydrogenase (NADP+): DPYD (116491841).
2) 5,6-Dihydrouracil <=> 3-Ureidopropionate. 5,6-Dihydrouracil + H2O <=> 3-Ureidopropionate (R02269, EC 3.5.2.2). Catalysed by dihydropyrimidinase: DPYS (116486312).
3) 3-Ureidopropionate <=> beta-Alanine. 3-Ureidopropionate + H2O <=> beta-Alanine + CO2 + Ammonia (R00905, EC 3.5.1.6). Catalysed by beta-ureidopropionase: UPB1 (116496029).
4) New starting compound: Thymine <=> (R)-5,6-Dihydrothymine. (R)-5,6-Dihydrothymine + NADP+ <=> Thymine + NADPH + H+ (R01415, EC 1.3.1.2). Catalysed by dihydropyrimidine dehydrogenase (NADP+): DPYD.
5) (R)-5,6-Dihydrothymine <=> (R)-3-Ureidoisobutyrate. (R)-5,6-Dihydrothymine + H2O <=> (R)-3-Ureidoisobutyrate (R03055, EC 3.5.2.2). Catalysed by dihydropyrimidinase: DPYS.
6) (R)-3-Ureidoisobutyrate <=> (R)-3-Amino-2-methylpropanoate. (R)-3-Ureidoisobutyrate + H2O <=> (R)-3-Amino-2-methylpropanoate + CO2 + Ammonia (R04666, EC 3.5.1.6). Catalysed by beta-ureidopropionase: UPB1.

[Reaction sequence 24]
1) L-Tyrosine <=> 3-(4-Hydroxyphenyl)pyruvate. L-Tyrosine + 2-Oxoglutarate <=> 3-(4-Hydroxyphenyl)pyruvate + L-Glutamate (R00734, EC 2.6.1.1, 2.6.1.5). Catalysed by tyrosine aminotransferase: TAT (116493807); aspartate aminotransferase, cytoplasmic: GOT1 (116491560); aspartate aminotransferase, mitochondrial: GOT2 (116494014). Alternatively: L-Tyrosine + H2O + Oxygen <=> 3-(4-Hydroxyphenyl)pyruvate + Ammonia + Hydrogen peroxide (R00729, EC 1.4.3.2). Catalysed by L-amino-acid oxidase: IL4I1 (116500228).
2) 3-(4-Hydroxyphenyl)pyruvate <=> Homogentisate. 3-(4-Hydroxyphenyl)pyruvate + Oxygen <=> Homogentisate + CO2 (R02521, EC 1.13.11.27). Catalysed by 4-hydroxyphenylpyruvate dioxygenase: HPD (116496219).
3) Homogentisate <=> 4-Maleylacetoacetate. Homogentisate + Oxygen <=> 4-Maleylacetoacetate (R02519, EC 1.13.11.5). Catalysed by homogentisate 1,2-dioxygenase: HGD (116500753).
4) 4-Maleylacetoacetate <=> 4-Fumarylacetoacetate (R03181, EC 5.2.1.2). Catalysed by maleylacetoacetate isomerase: GSTZ1 (116489749).
5) 4-Fumarylacetoacetate <=> Acetoacetate + Fumarate. Acetoacetate + Fumarate <=> 4-Fumarylacetoacetate + H2O (R01364, EC 3.7.1.2). Catalysed by fumarylacetoacetase: FAH (116493633).

[Reaction sequence 25]
1) GTP <=> Formamidopyrimidine nucleoside triphosphate. GTP + H2O <=> Formamidopyrimidine nucleoside triphosphate (R00428, EC 3.5.4.16). Catalysed by GTP cyclohydrolase IA: GCH1 (116490049).
2) Formamidopyrimidine nucleoside triphosphate <=> 2,5-Diaminopyrimidine nucleoside triphosphate. Formamidopyrimidine nucleoside triphosphate + H2O <=> 2,5-Diaminopyrimidine nucleoside triphosphate + Formate (R05046, EC 3.5.4.16). Catalysed by GTP cyclohydrolase IA: GCH1.
3) 2,5-Diaminopyrimidine nucleoside triphosphate <=> 2,5-Diamino-6-(5'-triphosphoryl-3',4'-trihydroxy-2'-oxopentyl)-amino-4-oxopyrimidine (R05048, EC 3.5.4.16). Catalysed by GTP cyclohydrolase IA: GCH1.
4) 2,5-Diamino-6-(5'-triphosphoryl-3',4'-trihydroxy-2'-oxopentyl)-amino-4-oxopyrimidine <=> 7,8-Dihydroneopterin 3'-triphosphate. 7,8-Dihydroneopterin 3'-triphosphate + H2O <=> 2,5-Diamino-6-(5'-triphosphoryl-3',4'-trihydroxy-2'-oxopentyl)-amino-4-oxopyrimidine (R04639, EC 3.5.4.16). Catalysed by GTP cyclohydrolase IA: GCH1.
5) 7,8-Dihydroneopterin 3'-triphosphate <=> 6-Pyruvoyltetrahydropterin. 7,8-Dihydroneopterin 3'-triphosphate <=> 6-Pyruvoyltetrahydropterin + Triphosphate (R04286, EC 4.2.3.12). Catalysed by 6-pyruvoyltetrahydropterin/6-carboxytetrahydropterin synthase: PTS (116497876).
6) 6-Pyruvoyltetrahydropterin <=> Tetrahydrobiopterin. Tetrahydrobiopterin + 2 NADP+ <=> 6-Pyruvoyltetrahydropterin + 2 NADPH + 2 H+ (R08208, EC 1.1.1.153). Catalysed by sepiapterin reductase: SPR (116488941).

[Reaction sequence 26]
1) UDP <=> dUDP. Reaction R02018 (RRM1, RRM2B, RRM2), as in step 7 of reaction sequence 11.
2) dUDP <=> dUTP. Reaction R02331 (NME7, 116495147, NME3, 116496389, 116496390, NME6, AK9), as in step 8 of reaction sequence 11.
3) dUTP <=> dUMP. dUTP + H2O <=> dUMP + Diphosphate (R02100, EC 3.6.1.23). Catalysed by dUTP diphosphatase: DUT (116493640).
4) dUMP <=> dTMP. dUMP + 5,10-Methylenetetrahydrofolate <=> Dihydrofolate + dTMP (R02101, EC 2.1.1.45). Catalysed by thymidylate synthase: TYMS (116485933).
5) dTMP <=> dTDP. ATP + dTMP <=> ADP + dTDP (R02094, EC 2.7.4.9). Catalysed by dTMP kinase: DTYMK (116492654).
6) dTDP <=> dTTP. ATP + dTDP <=> ADP + dTTP (R02093, EC 2.7.4.6). Catalysed by nucleoside-diphosphate kinase: NME7, 116495147, NME3, 116496389, 116496390, NME6; adenylate/nucleoside-diphosphate kinase: AK9.

[Reaction sequence 27]
1) Pregnenolone <=> 17alpha-Hydroxypregnenolone. Reaction R03783 (116491607), as in step 1 of reaction sequence 22.
2) 17alpha-Hydroxypregnenolone <=> Dehydroepiandrosterone. Reaction R08517 (116491607), as in step 2 of reaction sequence 22.
3) Dehydroepiandrosterone <=> Androstenedione. Reaction R01837 (116502173), as in step 3 of reaction sequence 22.
4) Androstenedione <=> Testosterone. Testosterone + NAD+ <=> Androstenedione + NADH + H+ (R01836, EC 1.1.1.239). Catalysed by 17beta-estradiol 17-dehydrogenase / 3alpha(17beta)-hydroxysteroid dehydrogenase (NAD+): HSD17B2 (116494039). Alternatively: Testosterone + NADP+ <=> Androstenedione + NADPH + H+ (R01838, EC 1.1.1.64). Catalysed by testosterone 17beta-dehydrogenase (NADP+): HSD17B3 (116501080).
5) Testosterone <=> Dihydrotestosterone. Dihydrotestosterone + NADP+ <=> Testosterone + NADPH + H+ (R02497, EC 1.3.1.22). Catalysed by 3-oxo-5-alpha-steroid 4-dehydrogenase 1: SRD5A1 (116485610); 3-oxo-5-alpha-steroid 4-dehydrogenase 2: SRD5A2 (116487990); 3-oxo-5-alpha-steroid 4-dehydrogenase 3 / polyprenol reductase: SRD5A3 (116488841).

[Reaction sequence 28]
1) Ammonia <=> Carbamoyl phosphate. 2 ATP + Ammonia + CO2 + H2O <=> 2 ADP + Orthophosphate + Carbamoyl phosphate (R00149, EC 6.3.4.16). Catalysed by carbamoyl-phosphate synthase (ammonia): CPS1 (116490822).
2) Carbamoyl phosphate + L-Ornithine <=> L-Citrulline. Carbamoyl phosphate + L-Ornithine <=> Orthophosphate + L-Citrulline (R01398, EC 2.1.3.3). Catalysed by ornithine carbamoyltransferase: OTC (116485481).
3) L-Citrulline + L-Aspartate <=> N-(L-Arginino)succinate. ATP + L-Citrulline + L-Aspartate <=> AMP + Diphosphate + N-(L-Arginino)succinate (R01954, EC 6.3.4.5). Catalysed by argininosuccinate synthase: ASS1 (116496904).
4) N-(L-Arginino)succinate <=> L-Arginine + Fumarate. N-(L-Arginino)succinate <=> Fumarate + L-Arginine (R01086, EC 4.3.2.1). Catalysed by argininosuccinate lyase: 116497445, 116497446.
5) L-Arginine <=> L-Ornithine + Urea. L-Arginine + H2O <=> L-Ornithine + Urea (R00551, EC 3.5.3.1). Catalysed by arginase: ARG2 (116489639).

[Reaction sequence 29]
1) IMP <=> Xanthosine 5'-phosphate. IMP + NAD+ + H2O <=> Xanthosine 5'-phosphate + NADH + H+ (R01130, EC 1.1.1.205). Catalysed by IMP dehydrogenase: IMPDH2 (116493193).
2) Xanthosine 5'-phosphate <=> GMP. ATP + Xanthosine 5'-phosphate + Ammonia <=> AMP + Diphosphate + GMP (R01230, EC 6.3.5.2). Catalysed by GMP synthase (glutamine-hydrolysing): GMPS (116492386). Alternatively: ATP + Xanthosine 5'-phosphate + L-Glutamine + H2O <=> AMP + Diphosphate + GMP + L-Glutamate (R01231, EC 6.3.5.2). Catalysed by GMP synthase (glutamine-hydrolysing): GMPS.
3) GMP <=> GDP. ATP + GMP <=> ADP + GDP (R00332, EC 2.7.4.8). Catalysed by guanylate kinase: GUK1 (116485996).
4) GDP <=> GTP. ATP + GDP <=> ADP + GTP (R00330, EC 2.7.4.6). Catalysed by nucleoside-diphosphate kinase: NME7, 116495147, NME3, 116496389, 116496390, NME6; adenylate/nucleoside-diphosphate kinase: AK9.

[Reaction sequence 30]
1) UMP <=> UDP. ATP + UMP <=> ADP + UDP (R00158, EC 2.7.4.14). Catalysed by UMP-CMP kinase: CMPK1 (116491983); UMP-CMP kinase 2, mitochondrial: CMPK2 (116487499).
2) UDP <=> UTP. ATP + UDP <=> ADP + UTP (R00156, EC 2.7.4.6). Catalysed by nucleoside-diphosphate kinase: NME7, 116495147, NME3, 116496389, 116496390, NME6; adenylate/nucleoside-diphosphate kinase: AK9.
3) UTP <=> CTP. ATP + UTP + Ammonia <=> ADP + Orthophosphate + CTP (R00571, EC 6.3.4.2). Catalysed by CTP synthase: CTPS1 (116498105), CTPS2 (116501147). Alternatively: ATP + UTP + L-Glutamine + H2O <=> ADP + Orthophosphate + CTP + L-Glutamate (R00573, EC 6.3.4.2). Catalysed by CTP synthase: CTPS1, CTPS2.
4) CTP <=> CDP. ATP + CDP <=> ADP + CTP (R00570, EC 2.7.4.6). Catalysed by nucleoside-diphosphate kinase: NME7, 116495147, NME3, 116496389, 116496390, NME6; adenylate/nucleoside-diphosphate kinase: AK9.

[Reaction sequence 31]
1) Tetrahydrofolate <=> 5,10-Methylenetetrahydrofolate. 5,10-Methylenetetrahydrofolate + Glycine + H2O <=> Tetrahydrofolate + L-Serine (R00945, EC 2.1.2.1). Catalysed by glycine hydroxymethyltransferase: SHMT1 (116495300), SHMT2 (116499927).
2) 5,10-Methylenetetrahydrofolate <=> 5,10-Methenyltetrahydrofolate. 5,10-Methylenetetrahydrofolate + NADP+ <=> 5,10-Methenyltetrahydrofolate + NADPH (R01220, EC 1.5.1.5). Catalysed by methylenetetrahydrofolate dehydrogenase (NADP+) / methenyltetrahydrofolate cyclohydrolase / formyltetrahydrofolate synthetase: MTHFD1 (116489688). Alternatively: 5,10-Methylenetetrahydrofolate + NAD+ <=> 5,10-Methenyltetrahydrofolate + NADH (R01218, EC 1.5.1.15). Catalysed by methylenetetrahydrofolate dehydrogenase(NAD+) / 5,10-methenyltetrahydrofolate cyclohydrolase: MTHFD2L (116489151), MTHFD2 (116499426).
3) 5,10-Methenyltetrahydrofolate <=> 10-Formyltetrahydrofolate. 5,10-Methenyltetrahydrofolate + H2O <=> 10-Formyltetrahydrofolate + H+ (R01655, EC 3.5.4.9). Catalysed by methylenetetrahydrofolate dehydrogenase (NADP+) / methenyltetrahydrofolate cyclohydrolase / formyltetrahydrofolate synthetase: MTHFD1; methylenetetrahydrofolate dehydrogenase(NAD+) / 5,10-methenyltetrahydrofolate cyclohydrolase: MTHFD2L, MTHFD2.
4) 10-Formyltetrahydrofolate <=> Tetrahydrofolate. Tetrahydrofolate + Formate + ATP <=> ADP + Orthophosphate + 10-Formyltetrahydrofolate (R00943, EC 6.3.4.3). Catalysed by methylenetetrahydrofolate dehydrogenase (NADP+) / methenyltetrahydrofolate cyclohydrolase / formyltetrahydrofolate synthetase: MTHFD1; monofunctional C1-tetrahydrofolate synthase, mitochondrial: MTHFD1L (116487333).

[Reaction sequence 32]
1) L-Tyrosine <=> 3,4-Dihydroxy-L-phenylalanine. L-Tyrosine + Oxygen <=> 3,4-Dihydroxy-L-phenylalanine + H2O (R00731, EC 1.14.18.1). Catalysed by tyrosinase: TYR (116501296). Alternatively: Tetrahydrobiopterin + L-Tyrosine + Oxygen <=> 3,4-Dihydroxy-L-phenylalanine + Dihydrobiopterin + H2O (R01815, EC 1.14.16.2). Catalysed by tyrosine 3-monooxygenase: 116486466, TH (116490070).
2) 3,4-Dihydroxy-L-phenylalanine <=> Dopamine. 3,4-Dihydroxy-L-phenylalanine <=> Dopamine + CO2 (R02080, EC 4.1.1.28). Catalysed by aromatic-L-amino-acid/L-tryptophan decarboxylase: DDC (116486377).
3) Dopamine <=> L-Noradrenaline. Dopamine + 2 Ascorbate + Oxygen <=> L-Noradrenaline + 2 Monodehydroascorbate + H2O (R02535, EC 1.14.17.1). Catalysed by dopamine beta-monooxygenase: DBH (116497023).
4) L-Noradrenaline <=> L-Adrenaline. S-Adenosyl-L-methionine + L-Noradrenaline <=> S-Adenosyl-L-homocysteine + L-Adrenaline (R02533, EC 2.1.1.28). Catalysed by phenylethanolamine N-methyltransferase: PNMT (116498579).

[Reaction sequence 33]
1) Palmitoyl-CoA <=> 3-Dehydrosphinganine. Palmitoyl-CoA + L-Serine <=> 3-Dehydrosphinganine + CoA + CO2 (R01281, EC 2.3.1.50). Catalysed by serine palmitoyltransferase: SPTLC3 (116488023), SPTLC2 (116489438), SPTLC1 (116500488).
2) 3-Dehydrosphinganine <=> Sphinganine. Sphinganine + NADP+ <=> 3-Dehydrosphinganine + NADPH + H+ (R02978, EC 1.1.1.102). Catalysed by 3-dehydrosphinganine reductase: KDSR (116485906).
3) Sphinganine <=> Dihydroceramide. Acyl-CoA + Sphinganine <=> CoA + Dihydroceramide (R06517, EC 2.3.1.291, 2.3.1.297, 2.3.1.298, 2.3.1.299). Catalysed by sphingoid base N-stearoyltransferase: CERS1 (116499027); sphingoid base N-palmitoyltransferase: CERS6 (116490567), CERS5 (116499847); very-long-chain ceramide synthase: CERS4 (116499024), 116499256, CERS2 (116499766); very-long-chain ceramide synthase / ultra-long-chain ceramide synthase: CERS3 (116493542).
4) Dihydroceramide <=> N-Acylsphingosine. Dihydroceramide + 2 Ferrocytochrome b5 + Oxygen + 2 H+ <=> N-Acylsphingosine + 2 Ferricytochrome b5 + 2 H2O (R06519, EC 1.14.19.17). Catalysed by sphingolipid 4-desaturase/C4-monooxygenase: DEGS1 (116487408), DEGS2 (116490205).
5) N-Acylsphingosine <=> Sphingosine. N-Acylsphingosine + H2O <=> Fatty acid + Sphingosine (R01494, EC 3.5.1.23). Catalysed by alkaline ceramidase: ACER1 (116499277), ACER2 (116500455); acid ceramidase: ASAH1 (116488772); neutral ceramidase: 116491267.

[Reaction sequence 34]
1) (Glc)3 (GlcNAc)2 (Man)9 (Asn)1 <=> (Glc)2 (GlcNAc)2 (Man)9 (Asn)1. H2O + G00009 <=> beta-D-Glucose + G00171 (R05979, EC 3.2.1.106). Catalysed by mannosyl-oligosaccharide glucosidase: MOGS (116489278).
2) (Glc)2 (GlcNAc)2 (Man)9 (Asn)1 <=> (Glc)1 (GlcNAc)2 (Man)9 (Asn)1. H2O + G00171 <=> D-Glucose + G00010 (R05980, EC 3.2.1.207). Catalysed by mannosyl-oligosaccharide alpha-1,3-glucosidase: GANAB (116501708).
3) (Glc)1 (GlcNAc)2 (Man)9 (Asn)1 <=> (GlcNAc)2 (Man)9 (Asn)1. H2O + G00010 <=> D-Glucose + G00011 (R05981, EC 3.2.1.207). Catalysed by mannosyl-oligosaccharide alpha-1,3-glucosidase: GANAB.
4) (GlcNAc)2 (Man)9 (Asn)1 <=> (GlcNAc)2 (Man)8 (Asn)1. H2O + G00011 <=> D-Mannose + G10694 (R06722, EC 3.2.1.209). Catalysed by endoplasmic reticulum Man9GlcNAc2 1,2-alpha-mannosidase: MAN1B1 (116497078).
5) (GlcNAc)2 (Man)8 (Asn)1 <=> (GlcNAc)2 (Man)5 (Asn)1. G10694 + 3 H2O <=> G00012 + 3 D-Mannose (R12479, EC 3.2.1.113). Catalysed by mannosyl-oligosaccharide alpha-1,2-mannosidase: MAN1A2 (116486407), MAN1A1 (116488151), MAN1C1 (116498189).

[Reaction sequence 35 (genes listed for only part of it)]
1) Keratan sulfate <=> (Gal)2 (GlcNAc)2 (S)3. Reaction R07805. No gene is listed for this step.
2) (Gal)2 (GlcNAc)2 (S)3 <=> (Gal)2 (GlcNAc)2 (S)2. G01945 + H2O <=> G01977 + Sulfate (R07806, EC 3.1.6.4). Catalysed by N-acetylgalactosamine-6-sulfatase: GALNS (116493952).
3) (Gal)2 (GlcNAc)2 (S)2 <=> (Gal)1 (GlcNAc)2 (S)2. G01977 + H2O <=> G13073 + D-Galactose (R07807, EC 3.2.1.23). Catalysed by beta-galactosidase: GLB1 (116485589).
4) (Gal)1 (GlcNAc)2 (S)2 <=> (Gal)1 (GlcNAc)2 (S)1. G13073 + H2O <=> G13074 + Sulfate (R07808, EC 3.1.6.14). Catalysed by N-acetylglucosamine-6-sulfatase: GNS.
5) (Gal)1 (GlcNAc)2 (S)1 <=> (Gal)1 (GlcNAc)1 (S)1. G13074 + H2O <=> G01391 + N-Acetyl-D-glucosamine (R07809, EC 3.2.1.52). Catalysed by hexosaminidase: HEXA (116493512), HEXB (116500697).
Alternative to steps 4-5: (Gal)1 (GlcNAc)2 (S)2 <=> (Gal)1 (GlcNAc)1 (S)1. G13073 + H2O <=> G01391 + N-Acetyl-D-glucosamine 6-sulfate (R07810, EC 3.2.1.52). Catalysed by hexosaminidase: HEXA, HEXB.

[Reaction sequence 36]
1) GTP <=> (8S)-3',8-Cyclo-7,8-dihydroguanosine 5'-triphosphate. GTP + S-Adenosyl-L-methionine + Reduced acceptor <=> (8S)-3',8-Cyclo-7,8-dihydroguanosine 5'-triphosphate + 5'-Deoxyadenosine + L-Methionine + Acceptor (R09394, EC 4.1.99.22). Catalysed by GTP 3',8-cyclase / cyclic pyranopterin monophosphate synthase: MOCS1 (116487633).
2) (8S)-3',8-Cyclo-7,8-dihydroguanosine 5'-triphosphate <=> Precursor Z. (8S)-3',8-Cyclo-7,8-dihydroguanosine 5'-triphosphate + H2O <=> Precursor Z + Diphosphate (R11372, EC 4.6.1.17). Catalysed by GTP 3',8-cyclase / cyclic pyranopterin monophosphate synthase: MOCS1.
3) Precursor Z <=> Molybdopterin. Precursor Z + 2 Thiocarboxy-[sulfur-carrier protein] <=> Molybdopterin + 2 Sulfur-carrier protein (R09395, EC 2.8.1.12). Catalysed by molybdopterin synthase catalytic subunit: 116501156.
4) Molybdopterin <=> Adenylated molybdopterin. ATP + Molybdopterin <=> Diphosphate + Adenylated molybdopterin (R09726, EC 2.7.7.75). Catalysed by gephyrin: GPHN (116489621).
5) Adenylated molybdopterin <=> Molybdoenzyme molybdenum cofactor. Adenylated molybdopterin + Molybdate <=> Molybdoenzyme molybdenum cofactor + AMP + H2O (R09735, EC 2.10.1.1). Catalysed by gephyrin: GPHN.

[Reaction sequence 37]
1) GMP <=> Guanosine. GMP + H2O <=> Guanosine + Orthophosphate (R01227, EC 3.1.3.5). Catalysed by 5'-nucleotidase: 116487998, 116489910, NT5C2, NT5M, NT5C1A, 116499317; 5'-nucleotidase: NT5E.
2) Guanosine <=> Guanine. Guanosine + Orthophosphate <=> Guanine + alpha-D-Ribose 1-phosphate (R02147, EC 2.4.2.1). Catalysed by purine-nucleoside phosphorylase: PNP; purine-nucleoside/S-methyl-5'-thioadenosine phosphorylase / adenosine deaminase: LACC1.
3) Guanine <=> Xanthine. Guanine + H2O <=> Xanthine + Ammonia (R01676, EC 3.5.4.3). Catalysed by guanine deaminase: GDA (116501180).
4) Xanthine <=> Urate. Reaction R02103 (XDH), as in step 7 of reaction sequence 10. Alternatively: Reaction R02107 (XDH), as in step 7 of reaction sequence 10.

[Reaction sequence 38 (genes listed for only part of it)]
1) UDP-N-acetyl-alpha-D-glucosamine <=> N-Acetyl-D-mannosamine. UDP-N-acetyl-alpha-D-glucosamine + H2O <=> N-Acetyl-D-mannosamine + UDP (R00414, EC 3.2.1.183). Catalysed by bifunctional UDP-N-acetylglucosamine 2-epimerase / N-acetylmannosamine kinase: GNE (116501011).
2) N-Acetyl-D-mannosamine <=> N-Acetyl-D-mannosamine 6-phosphate. ATP + N-Acetyl-D-mannosamine <=> ADP + N-Acetyl-D-mannosamine 6-phosphate (R02705, EC 2.7.1.60). Catalysed by bifunctional UDP-N-acetylglucosamine 2-epimerase / N-acetylmannosamine kinase: GNE.
3) N-Acetyl-D-mannosamine 6-phosphate <=> N-Acetylneuraminate 9-phosphate. N-Acetylneuraminate 9-phosphate + Orthophosphate <=> N-Acetyl-D-mannosamine 6-phosphate + Phosphoenolpyruvate + H2O (R04435, EC 2.5.1.56, 2.5.1.57). Catalysed by sialic acid synthase: NANS (116500909).
4) N-Acetylneuraminate 9-phosphate <=> N-Acetylneuraminate. N-Acetylneuraminate 9-phosphate + H2O <=> N-Acetylneuraminate + Orthophosphate (R01805, EC 3.1.3.29). Catalysed by N-acylneuraminate-9-phosphatase: NANP (116488045).
5) N-Acetylneuraminate <=> CMP-N-acetylneuraminate. CTP + N-Acetylneuraminate <=> Diphosphate + CMP-N-acetylneuraminate (R01117, EC 2.7.7.43). Catalysed by N-acylneuraminate/3-deoxy-D-glycero-D-galacto-nononate cytidylyltransferase: CMAS (116493389).
6) CMP-N-acetylneuraminate <=> CMP-N-glycoloylneuraminate. Reaction R01115. No gene is listed for this step.

[Reaction sequence 39]
1) L-Tyrosine <=> 3-Iodo-L-tyrosine. Hydroiodic acid + 3-Iodo-L-tyrosine <=> Iodine + L-Tyrosine (R03539, EC 1.11.1.8). Catalysed by thyroid peroxidase: TPO (116487946).
2) 3-Iodo-L-tyrosine <=> 3,5-Diiodo-L-tyrosine. Hydroiodic acid + 3,5-Diiodo-L-tyrosine <=> 3-Iodo-L-tyrosine + Iodine (R03973, EC 1.11.1.8). Catalysed by thyroid peroxidase: TPO.
3) 3,5-Diiodo-L-tyrosine <=> Triiodothyronine. 3-Iodo-L-tyrosine + 3,5-Diiodo-L-tyrosine + Hydrogen peroxide <=> Triiodothyronine + Dehydroalanine + 2 H2O (R03953, EC 1.11.1.8). Catalysed by thyroid peroxidase: TPO.
4) From the product of step 2: 3,5-Diiodo-L-tyrosine <=> Thyroxine. 2 3,5-Diiodo-L-tyrosine + Hydrogen peroxide <=> Thyroxine + Dehydroalanine + 2 H2O (R03208, EC 1.11.1.8). Catalysed by thyroid peroxidase: TPO.

[Reaction sequence 40]
1) L-Methionine <=> S-Adenosyl-L-methionine. Orthophosphate + Diphosphate + S-Adenosyl-L-methionine <=> ATP + L-Methionine + H2O (R00177, EC 2.5.1.6). Catalysed by S-adenosylmethionine synthetase: MAT1A (116491470), MAT2B (116494868), MAT2A (116499459), 116500750.
2) S-Adenosyl-L-methionine <=> S-Adenosyl-L-homocysteine. S-Adenosyl-L-methionine + DNA cytosine <=> S-Adenosyl-L-homocysteine + 5-Methylcytosine in DNA (R04858, EC 2.1.1.37). Catalysed by DNA (cytosine-5)-methyltransferase 1: DNMT1 (116500065); DNA (cytosine-5)-methyltransferase 3: DNMT3A (116487919).
3) S-Adenosyl-L-homocysteine <=> L-Homocysteine. S-Adenosyl-L-homocysteine + H2O <=> Adenosine + L-Homocysteine (R00192, EC 3.13.2.1). Catalysed by adenosylhomocysteinase: AHCY (116495649), AHCYL2 (116497479), AHCYL1 (116498843).
4) L-Serine + L-Homocysteine <=> L-Cystathionine. L-Serine + L-Homocysteine <=> L-Cystathionine + H2O (R01290, EC 4.2.1.22). Catalysed by cystathionine beta-synthase: 116489662, 116497513.

[Reaction sequence 41]
1) IMP <=> N6-(1,2-Dicarboxyethyl)-AMP. GTP + IMP + L-Aspartate <=> GDP + Orthophosphate + N6-(1,2-Dicarboxyethyl)-AMP (R01135, EC 6.3.4.4). Catalysed by adenylosuccinate synthase: ADSS2 (116487701), ADSS1 (116490181).
2) N6-(1,2-Dicarboxyethyl)-AMP <=> AMP. N6-(1,2-Dicarboxyethyl)-AMP <=> Fumarate + AMP (R01083, EC 4.3.2.2). Catalysed by adenylosuccinate lyase: ADSL (116492550).
3) AMP => ADP. ATP + AMP <=> 2 ADP (R00127, EC 2.7.4.3). Catalysed by adenylate kinase: AK7 (116489477), AK5 (116492075), AK4 (116492194), AK1 (116496867), AK8 (116496868), AK2 (116498161); adenylate kinase: AK6 (116500682); adenylate/nucleoside-diphosphate kinase: AK9. Alternatively: Nucleoside triphosphate + AMP <=> NDP + ADP (R00333, EC 2.7.4.10). Catalysed by nucleoside-triphosphate--adenylate kinase: AK3 (116500592).
4) ADP <=> ATP. ATP + NDP <=> ADP + Nucleoside triphosphate (R00331, EC 2.7.4.6). Catalysed by nucleoside-diphosphate kinase: NME7, 116495147, NME3, 116496389, 116496390, NME6; adenylate/nucleoside-diphosphate kinase: AK9.

[Reaction sequence 42]
1) 1-Phosphatidyl-D-myo-inositol <=> 1-Phosphatidyl-1D-myo-inositol 4-phosphate. ATP + 1-Phosphatidyl-D-myo-inositol <=> ADP + 1-Phosphatidyl-1D-myo-inositol 4-phosphate (R03361, EC 2.7.1.67). Catalysed by phosphatidylinositol 4-kinase A: PI4KA (116496359); phosphatidylinositol 4-kinase type 2: PI4K2B (116488646), PI4K2A (116491590); phosphatidylinositol 4-kinase B: PI4KB (116499776).
2) 1-Phosphatidyl-1D-myo-inositol 4-phosphate <=> 1-Phosphatidyl-D-myo-inositol 4,5-bisphosphate. ATP + 1-Phosphatidyl-1D-myo-inositol 4-phosphate <=> ADP + 1-Phosphatidyl-D-myo-inositol 4,5-bisphosphate (R03469, EC 2.7.1.68). Catalysed by 1-phosphatidylinositol-4-phosphate 5-kinase: PIP5K1C (116499178), PIP5K1A (116499631), PIP5K1B (116501126); phosphatidylinositol-4-phosphate 5-kinase-like protein 1: PIP5KL1 (116497027).
3) 1-Phosphatidyl-D-myo-inositol 4,5-bisphosphate <=> D-myo-Inositol 1,4,5-trisphosphate. 1-Phosphatidyl-D-myo-inositol 4,5-bisphosphate + H2O <=> D-myo-Inositol 1,4,5-trisphosphate + 1,2-Diacyl-sn-glycerol (R03435, EC 3.1.4.11). Catalysed by phosphatidylinositol phospholipase C, gamma-1: 116486200, PLCG1 (116495680); phosphatidylinositol phospholipase C, delta: PLCD1 (116485501), PLCD4 (116490846), PLCD3 (116498425); phosphatidylinositol phospholipase C, beta: PLCB4 (116487397), PLCB1 (116487565), PLCB2 (116490387); phosphatidylinositol phospholipase C, gamma-2: PLCG2 (116494152); phosphatidylinositol phospholipase C, epsilon: PLCE1 (116491545); phosphatidylinositol phospholipase C, zeta: PLCZ1 (116501903); phosphatidylinositol phospholipase C, eta: PLCH1 (116492732), PLCH2 (116497547).
4) D-myo-Inositol 1,4,5-trisphosphate <=> 1D-myo-Inositol 1,3,4,5-tetrakisphosphate. ATP + D-myo-Inositol 1,4,5-trisphosphate <=> ADP + 1D-myo-Inositol 1,3,4,5-tetrakisphosphate (R03433, EC 2.7.1.127). Catalysed by 1D-myo-inositol-triphosphate 3-kinase: ITPKB (116488080), ITPKA (116489564).

[Reaction sequence 43]
1) 1D-myo-Inositol 1,3,4,5-tetrakisphosphate <=> 1D-myo-Inositol 1,3,4-trisphosphate. 1D-myo-Inositol 1,3,4,5-tetrakisphosphate + H2O <=> 1D-myo-Inositol 1,3,4-trisphosphate + Orthophosphate (R03430, EC 3.1.3.56). Catalysed by inositol polyphosphate 5-phosphatase INPP5A: INPP5A (116491245); inositol polyphosphate 5-phosphatase INPP5J/K: INPP5J (116496074), INPP5K (116497210).
2) 1D-myo-Inositol 1,3,4-trisphosphate <=> D-myo-Inositol 3,4-bisphosphate. 1D-myo-Inositol 1,3,4-trisphosphate + H2O <=> D-myo-Inositol 3,4-bisphosphate + Orthophosphate (R03427, EC 3.1.3.57). Catalysed by inositol polyphosphate 1-phosphatase: INPP1 (116499954).
3) D-myo-Inositol 3,4-bisphosphate <=> 1D-myo-Inositol 3-phosphate. D-myo-Inositol 3,4-bisphosphate + H2O <=> 1D-myo-Inositol 3-phosphate + Orthophosphate (R04372, EC 3.1.3.66). Catalysed by inositol polyphosphate-4-phosphatase: INPP4A (116486655), INPP4B (116488729).
4) 1D-myo-Inositol 3-phosphate <=> myo-Inositol. 1D-myo-Inositol 3-phosphate + H2O <=> myo-Inositol + Orthophosphate (R01187, EC 3.1.3.25). Catalysed by myo-inositol-1(or 4)-monophosphatase: IMPA2 (116485813), IMPA1 (116485953).

[Reaction sequence 44]
1) [Protein]-L-serine <=> (Xyl)1 (Ser)1. UDP-D-xylose + [Protein]-L-serine <=> UDP + G00154 (R05925, EC 2.4.2.26). Catalysed by protein xylosyltransferase: XYLT1 (116495159), XYLT2 (116496653).
2) (Xyl)1 (Ser)1 <=> (Gal)1 (Xyl)1 (Ser)1. UDP-D-galactose + G00154 <=> UDP + G00155 (R05926, EC 2.4.1.133). Catalysed by xylosylprotein 4-beta-galactosyltransferase: B4GALT7 (116494966).
3) (Gal)1 (Xyl)1 (Ser)1 <=> (Gal)2 (Xyl)1 (Ser)1. UDP-D-galactose + G00155 <=> UDP + G00156 (R05927, EC 2.4.1.134). Catalysed by galactosylxylosylprotein 3-beta-galactosyltransferase: B3GALT6 (116497597).
4) (Gal)2 (Xyl)1 (Ser)1 <=> (Gal)2 (GlcA)1 (Xyl)1 (Ser)1. UDP-D-glucuronate + G00156 <=> UDP + G00157 (R05928, EC 2.4.1.135). Catalysed by galactosylgalactosylxylosylprotein 3-beta-glucuronosyltransferase 3: B3GAT3 (116501695).

[Reaction sequence 45]
1) L-Tryptophan <=> 5-Hydroxy-L-tryptophan. Tetrahydrobiopterin + L-Tryptophan + Oxygen <=> 5-Hydroxy-L-tryptophan + Dihydrobiopterin + H2O (R01814, EC 1.14.16.4). Catalysed by tryptophan 5-monooxygenase: TPH1 (116490046), TPH2 (116495542).
2) 5-Hydroxy-L-tryptophan <=> Serotonin. 5-Hydroxy-L-tryptophan <=> Serotonin + CO2 (R02701, EC 4.1.1.28). Catalysed by aromatic-L-amino-acid/L-tryptophan decarboxylase: DDC.

Name of this pathway: Metabolic pathways - Aythya fuligula (tufted duck)
KEGG pathway aful01100
